Tetrahydromethanopterin Biosynthesis in an organism or community that the file does not name
Subsystem of 2015_07_29_model (marichards/methanococcus), a genome-scale metabolic model of an organism or community that the file does not name. It holds 16 reactions and 7 genes.

1. MptA
   H2O + GTP => H + Formate + PPi + 7,8-dihydronepterin_2_3-cyclicphosphate  (cytosol)
   Genes: mmp0034

2. 7,8-dihydronepterin 2' :3'-cyclicphosphate hydrolase (rxn10490_c0)
   H2O + 7,8-dihydronepterin_2_3-cyclicphosphate => Dihydroneopterin_phosphate  (cytosol)
   Genes: mmp0230

3. Dihydroneopterin monophosphate dephosphorylase (rxn03168_c0), EC 3.6.1.-
   H2O + Dihydroneopterin_phosphate <=> H + Phosphate + Dihydroneopterin  (cytosol)

4. Dihydroneopterin aldolase (rxn02504_c0), EC 4.1.2.25
   Dihydroneopterin <=> 6-hydroxymethyl_dihydropterin + Glycolaldehyde  (cytosol)
   Genes: mmp0243

5. ATP:2-amino-4-hydroxy-6-hydroxymethyl-7,8-dihydropteridine (rxn02503_c0), EC 2.7.6.3
   ATP + 6-hydroxymethyl_dihydropterin <=> AMP + 2-Amino-4-hydroxy-6-hydroxymethyl-7-8-dihydropteridinediphosphate  (cytosol)
   Genes: mmp0579

6. 7,8 dihydropteroate synthase (methanopterin) (rxn10491_c0)
   2-Amino-4-hydroxy-6-hydroxymethyl-7-8-dihydropteridinediphosphate + 4-(B-D-ribofuranosyl)aminobenzene_5-phosphate <=> PPi + 7,8-dihydropterin-6-ylmethyl-4-(B-D-ribofuranosyl)_aminobenzene_5-phosphate  (cytosol)

7. Tetrahydromethanopterin synthase (H4MPTs)
   H2O + 2 NADH + 2 ATP + 2 S-Adenosyl-L-methionine + PRPP + 7,8-dihydropterin-6-ylmethyl-4-(B-D-ribofuranosyl)_aminobenzene_5-phosphate + (S)-2-Hydroxyglutarate <=> Phosphate + 2 NAD + 2 ADP + 2 PPi + 2 S-Adenosyl-homocysteine + H4MPT  (cytosol)

8. (S)-alpha-hydroxyglutarate dehydrogenase (rxn10432_c0), EC 1.1.1.399, 1.1.1.95
   H + NADH + 2-Oxoglutarate <=> NAD + (S)-2-Hydroxyglutarate  (cytosol)

9. ADTH synthase (ADTHs)
   L-Aspartate4-semialdehyde + 6-deoxy-5-ketofructose-1-phosphate => 2-amino-2,3,7-trideoxy-D-lyxo-hept-6-ulosonate + Hydroxypyruvaldehyde_phosphate  (cytosol)
   Genes: mmp0686

10. ADTH oxidoreductase (ADTHOR)
   H + H2O + NAD + 2-amino-2,3,7-trideoxy-D-lyxo-hept-6-ulosonate <=> NADH + NH3 + 3-Dehydroquinate  (cytosol)
   Genes: mmp0006

11. 3-dehydroquinate aminotransferase (3DHQAT)
   NH3 + 3-Dehydroquinate <=> H + H2O + 4-Amino-3-Dehydroquinate  (cytosol)

12. 4-aminodehydroshikimate synthase (4ADSs)
   4-Amino-3-Dehydroquinate <=> H2O + 4-Amino-3-Dehydroshikimate  (cytosol)

13. 4-aminoshikimate dehydrogenase (4ASDH)
   H + NADH + 4-Amino-3-Dehydroshikimate <=> NAD + 4-Aminoshikimate  (cytosol)

14. 4-aminoshikimate dehydratase (4ASDHT)
   4-Aminoshikimate <=> H2O + 4-amino-3-hydroxycyclohexa-1,5-diene-1-carboxylate  (cytosol)

15. 4-aminobenzoic acid synthase (ABEEs)
   4-amino-3-hydroxycyclohexa-1,5-diene-1-carboxylate <=> H2O + ABEE  (cytosol)

16. beta-ribofuranosylaminobenzene 5'-phosphate synthase (rxn10446_c0)
   PRPP + ABEE <=> CO2 + PPi + 4-(B-D-ribofuranosyl)aminobenzene_5-phosphate  (cytosol)
   Genes: mmp0279